A KEGG organism pathway
Organism: Streptomyces sp. VN1 (Prokaryotes > Bacteria > Actinomycetota > Streptomyces)
Projected from a reference pathway through KEGG orthologs, so not all of it need apply to this organism.
Only part of this genome's gene assignments is listed here.

Reaction sequence 1 (genes listed for only part of it)
(1) Sulfate => Adenylyl sulfate. ATP + Sulfate <=> Diphosphate + Adenylyl sulfate (R00529, EC 2.7.7.4). Catalysed by sulfate adenylyltransferase subunit 2: cysD (EZV63_28855).
(2) Adenylyl sulfate => 3'-Phosphoadenylyl sulfate. ATP + Adenylyl sulfate <=> ADP + 3'-Phosphoadenylyl sulfate (R00509, EC 2.7.1.25). Catalysed by adenylylsulfate kinase: cysC (EZV63_28860).
(3) 3'-Phosphoadenylyl sulfate => Sulfite. Reaction R02021.
(4) Sulfite => Hydrogen sulfide. Reaction R00858 or R00859.

The pathway described above: Sulfur cycle - Streptomyces sp. VN1
KEGG pathway strv01320
Class: Pathway map

Modules complete in this genome
- Assimilatory sulfate reduction, sulfate => H2S (M00176)
